KBase model GCF_001078275.1: Biotin metabolism
Organism: Bordetella hinzii
4 reactions and 6 genes.
The model file names no subsystems; reactions are grouped by the subsystem or pathway that their identifiers have in BiGG, VMH, KEGG or MetaCyc, so a group may be only a fragment of its pathway.

1. Biotin sulfoxide reductase
   NADPH + H+ + d-biotin d-sulfoxide ⇌ H2O + NADP + BIOT  (cytosol)
   Genes: ACR54_RS22820

2. 6-Carboxyhexanoyl-CoA:L-alanine C-carboxyhexanoyltransferase (decarboxylating), EC 2.3.1.47
   L-Alanine + H+ + Pimeloyl-CoA → CoA + CO2 + 8-Amino-7-oxononanoate  (cytosol)
   Genes: ACR54_RS07005

3. S-Adenosyl-L-methionine:8-amino-7-oxononanoate aminotransferase, EC 2.6.1.62
   S-Adenosyl-L-methionine + 8-Amino-7-oxononanoate ⇌ 7-8-Diaminononanoate + S-Adenosyl-4-methylthio-2-oxobutanoate  (cytosol)
   Genes: ACR54_RS08345 and ACR54_RS17235 and ACR54_RS07010

4. 7,8-Diaminononanoate:carbon-dioxide cyclo-ligase, EC 6.3.3.3
   ATP + CO2 + 7-8-Diaminononanoate → ADP + Phosphate + 3 H+ + Dethiobiotin  (cytosol)
   Genes: ACR54_RS06995

Genes: ACR54_RS08345, ACR54_RS17235, ACR54_RS07010, ACR54_RS06995, ACR54_RS22820, ACR54_RS07005